One subsystem of CAG-269_sp904384245 (ParkinsonLab/Chicken_microbiome), a genome-scale metabolic model of an organism or community that the file does not name: 3 reactions and 1 gene.

- H+ + NADH + Maleylacetate -> NAD + 3-Oxoadipate in the cytosol. 3-oxoadipate:NAD+ oxidoreductase (EC 1.3.1.32), encoded by k141_343_1_1158.
- H+ + NADPH + Maleylacetate -> NADP + 3-Oxoadipate in the cytosol. 3-oxoadipate:NADP+ oxidoreductase (EC 1.3.1.32), encoded by k141_343_1_1158.
- H+ + NADH + 5-Methylmaleylacetate -> NAD + 2-Methyl-3-oxoadipate in the cytosol. maleylacetate reductase (EC 1.3.1.32), encoded by k141_343_1_1158.

Subsystem: 3-chlorocatechol degradation II (ortho)